One subsystem of KBase model GCF_000016185.1, a genome-scale metabolic model of Rhodospirillum centenum SW: 15 reactions and 18 genes.
The model file names no subsystems; reactions are grouped by the subsystem or pathway that their identifiers have in BiGG, VMH, KEGG or MetaCyc, so a group may be only a fragment of its pathway.

1. acetyl-CoA:L-serine O-acetyltransferase, EC 2.3.1.30
   Acetyl-CoA + L-Serine => CoA + O-Acetyl-L-serine  (cytosol)
   Genes: RC1_RS07750 and RC1_RS10545

2. O3-acetyl-L-serine:hydrogen-sulfide 2-amino-2-carboxyethyltransferase, EC 2.5.1.47, 2.5.1.65
   H2S + O-Acetyl-L-serine => Acetate + L-Cysteine  (cytosol)
   Genes: RC1_RS14565

3. L-Cysteine hydrogen-sulfide-lyase (deaminating; pyruvate-forming), EC 4.1.99.1, 4.4.1.1, 4.4.1.28
   H2O + L-Cysteine => NH3 + Pyruvate + H+ + H2S  (cytosol)
   Genes: (RC1_RS09530 and RC1_RS02465) or RC1_RS05470

4. O4-succinyl-L-homoserine:hydrogen sulfide S-(3-amino-3-carboxypropyl)transferase, EC 2.5.1.-, 2.5.1.48
   H2S + O-Succinyl-L-homoserine => Succinate + Homocysteine  (cytosol)
   Genes: RC1_RS12430 and RC1_RS06300 and RC1_RS06305

5. 5-Methyltetrahydrofolate:L-homocysteine S-methyltransferase, EC 2.1.1.13
   Homocysteine + 5-Methyltetrahydrofolate <=> L-Methionine + Tetrahydrofolate  (cytosol)
   Genes: RC1_RS09795 and RC1_RS09810

6. ATP:L-methionine S-adenosyltransferase, EC 2.5.1.6
   H2O + ATP + L-Methionine => Phosphate + PPi + S-Adenosyl-L-methionine + H+  (cytosol)
   Genes: RC1_RS14205

7. L-methionine:oxidized-thioredoxin S-oxidoreductase, EC 1.8.4.13, 1.8.4.14
   H2O + L-Methionine + trdox <=> L-Methionine S-oxide + trdrd  (cytosol)
   Genes: RC1_RS03845

8. O-acetyl-L-homoserine acetate-lyase (L-homocysteine forming)
   H2S2O3 + O-Acetyl-L-homoserine + trdrd => Acetate + H+ + Sulfite + Homocysteine + trdox  (cytosol)
   Genes: RC1_RS12430 and RC1_RS06300 and RC1_RS06305

9. S-Adenosyl-L-homocysteine hydrolase, EC 3.3.1.1
   H2O + S-Adenosyl-homocysteine <=> Homocysteine + Adenosine  (cytosol)
   Genes: RC1_RS12995

10. O-acetyl-L-homoserine:hydrogen sulfide S-(3-amino-3-carboxypropyl)transferase, EC 2.5.1.49, 4.2.99.10
   H2S + O-Acetyl-L-homoserine => Acetate + Homocysteine  (cytosol)
   Genes: RC1_RS12430 and RC1_RS06300 and RC1_RS06305

11. Methylthioadenosine methylthioribohydrolase, EC 3.2.2.16, 3.2.2.9
   H2O + 5-Methylthioadenosine <=> Adenine + 5-Methylthio-D-ribose  (cytosol)
   Genes: RC1_RS03030

12. S-Adenosyl-L-homocysteine homocysteinylribohydrolase, EC 3.2.2.9
   H2O + S-Adenosyl-homocysteine <=> Adenine + S-Ribosylhomocysteine  (cytosol)
   Genes: RC1_RS03030

13. ATP:S5-methyl-5-thio-D-ribose 1-phosphotransferase, EC 2.7.1.100
   ATP + 5-Methylthio-D-ribose <=> ADP + H+ + methylthioribose-1-phosphate  (cytosol)
   Genes: RC1_RS14525

14. 5-Methylthio-5-deoxy-D-ribose-1-phosphate ketol-isomerase, EC 5.3.1.23
   methylthioribose-1-phosphate <=> methylthioribulose-1-phosphate  (cytosol)
   Genes: RC1_RS13045

15. Acetyl-CoA:L-homoserine O-acetyltransferase, EC 2.3.1.31
   Acetyl-CoA + L-Homoserine => CoA + O-Acetyl-L-homoserine  (cytosol)
   Genes: RC1_RS19535

Subsystem: Cysteine and methionine metabolism